AGORA2 Salmonella enterica subsp enterica serovar Enteritidis str 607307 6: Aminosugar metabolism
Organism: Salmonella enterica subsp enterica serovar Enteritidis str 607307 6
16 reactions and 16 genes.

- N-acetyl-D-glucosamine + ATP => N-acetyl-D-glucosamine 6-phosphate(2-) + ADP + proton in the cytosol. N-Acetylglucosamine Kinase (EC 2.7.1.59), no gene assigned. Rhea 17420; KEGG R01201; MetaNetX MNXR95249.
- N-acetyl-D-glucosamine 6-phosphate(2-) + Water => Acetate + D-Glucosamine 6-phosphate in the cytosol. N-Acetylglucosamine-6-Phosphate Deacetylase (EC 3.5.1.25), encoded by SEEE3076_RS24605. Rhea 22939; KEGG R02059; MetaNetX MNXR95528.
- D-Glucosamine 6-phosphate + Water => D-Fructose 6-phosphate + Ammonium in the cytosol. Glucosamine-6-Phosphate Deaminase (EC 3.5.99.6), encoded by SEEE3076_RS24610. Rhea 12175; KEGG R00765; MetaNetX MNXR99905.
- D-Fructose 6-phosphate + L-glutamine => D-Glucosamine 6-phosphate + L-glutamate in the cytosol. Glutamine-Fructose-6-Phosphate Transaminase (EC 2.6.1.16), encoded by 891413.3.2915.peg or 891413.3.498.peg. MetaNetX MNXR100107.
- N-acetyl-D-mannosamine 6-phosphate(2-) <=> N-acetyl-D-glucosamine 6-phosphate(2-) in the cytosol. N-acetylmannosamine 6-phosphate epimerase (EC 5.1.3.9), encoded by SEEE3076_RS43865 or SEEE3076_RS41640. MetaNetX MNXR81674.
- N-acetylneuraminate => N-acetyl-D-mannosamine + Pyruvate in the cytosol. N-Acetylneuraminate lyase (EC 4.1.3.3), encoded by SEEE3076_RS43855. Rhea 23299; KEGG R01811; MetaNetX MNXR95296.
- N-acetyl-D-mannosamine + ATP => N-acetyl-D-mannosamine 6-phosphate(2-) + ADP + proton in the cytosol. N-Acetyl-D-Mannosamine Kinase (EC 2.7.1.60), encoded by SEEE3076_RS43870. Rhea 25256; KEGG R02705; MetaNetX MNXR95805.
- Water + UDP-N-acetyl-alpha-D-glucosamine(2-) <=> N-acetyl-D-mannosamine + proton + UDP in the cytosol. UDP-N-acetyl-D-glucosamine 2-epimerase (Hydrolysis) (EC 3.2.1.183, 5.1.3.14, 5.1.3.7), encoded by SEEE3076_RS27010. KEGG R00414; MetaNetX MNXR105025.
- CDPglucose => CDP-4-dehydro-6-deoxy-D-glucose + Water in the cytosol. CDPglucose 4,6-hydro-lyase (EC 4.2.1.45), encoded by SEEE3076_RS27950. MetaNetX MNXR15051.
- ATP + D-Glucosamine => ADP + D-Glucosamine 6-phosphate + proton in the cytosol. Hexokinase (D-Glucosamine:ATP) (EC 2.7.1.1, 2.7.1.8), no gene assigned. Rhea 10951; KEGG R01961; MetaNetX MNXR100613.
- N-Acetyl-D-glucosamine 1-phosphate + proton + UTP => Diphosphate + UDP-N-acetyl-alpha-D-glucosamine(2-) in the cytosol. UDP-N-Acetylglucosamine Diphosphorylase (EC 2.7.7.23), encoded by 891413.3.2914_5_4.peg. MetaNetX MNXR105033.
- UDP-N-acetyl-alpha-D-glucosamine(2-) <=> UDP-N-acetyl-D-mannosamine in the cytosol. UDP-N-acetylglucosamine 2-epimerase (EC 5.1.3.14), encoded by SEEE3076_RS27010. MetaNetX MNXR55976.
- Water + 2 Nicotinamide adenine dinucleotide + UDP-N-acetyl-D-mannosamine => 3 proton + 2 Nicotinamide adenine dinucleotide - reduced + UDP-N-acetyl-D-mannosaminouronate in the cytosol. UDP-N-acetyl-D-mannosamine oxidoreductase (EC 1.1.1.336), encoded by SEEE3076_RS27015. MetaNetX MNXR55975.
- UDP-N-acetyl-alpha-D-glucosamine(2-) <=> UDP-N-acetyl-D-galactosamine(2-) in the cytosol. UDP-N-Acetylglucosamine 4-Epimerase (EC 5.1.3.7), encoded by SEEE3076_RS40220 or (SEEE3076_RS27940 or SEEE3076_RS40220). MetaNetX MNXR55978.
- (R)-3-Hydroxytetradecanoyl-[acyl-carrier protein] + UDP-N-acetyl-alpha-D-glucosamine(2-) <=> acyl carrier protein + UDP-3-O-(3-hydroxytetradecanoyl)-N-acetylglucosamine in the cytosol. UDP-N-acetylglucosamine acyltransferase (EC 2.3.1.129), encoded by SEEE3076_RS25140. MetaNetX MNXR38095.
- Phosphoenolpyruvate + UDP-N-acetyl-alpha-D-glucosamine(2-) <=> hydrogenphosphate + UDP-N-acetyl-3-O-(1-carboxyvinyl)-D-glucosamine in the cytosol. UDP-N-acetylglucosamine 1-carboxyvinyltransferase (EC 2.5.1.7), encoded by SEEE3076_RS44015. MetaNetX MNXR55980.

Genes: SEEE3076_RS43855, SEEE3076_RS24605, SEEE3076_RS43865, SEEE3076_RS41640, SEEE3076_RS43870, SEEE3076_RS27950, SEEE3076_RS24610, 891413.3.2915.peg, 891413.3.498.peg, SEEE3076_RS27015, SEEE3076_RS27010, SEEE3076_RS40220, SEEE3076_RS27940, SEEE3076_RS25140, SEEE3076_RS44015, 891413.3.2914_5_4.peg